Cardiolipin Biosynthesis CL(14:1(11Z)/15:0/15:0/18:0) (SMP0008830, PW009688)

Organism: Saccharomyces cerevisiae
Category: Metabolite Pathway / Metabolic

Summary:
The biosynthesis of cardiolipin (CL) begins in the endoplasmic reticulum. Glycerone phosphate interacts with an NADPH resulting in the release of NADP and glycerol 3-phosphate. Glycerol 3-phosphate reacts with glycerol-3-phosphate O-acyltransferase resulting in the release of 1-acyl-sn-glycerol 3-phosphate (lysophosphatidic acid or LysoPA). The resulting compound reacts with an acyl-CoA via lysophosphatidate acyltransferase, resulting in the release of a phosphatidic acid (PA or 1,2-diacyl-sn-glycerol 3-phosphate). Phosphatidic acid is transported to the mitochondrial outer membrane. Once in, it gets transported into the mitochondrial inner membrane. The phosphatidic acid reacts with cytidine triphosphate through a phosphatidate cytidyltransferase resulting in the release of a CDP-diacylglycerol (CDP-DG). The resulting compound reacts with a glycerol 3-phosphate through a CDP-diacylglycerol-glycerol-3-phosphate 3-phosphatidyltransferase resulting in the release of cytidine monophosphate and phosphatidylglycerophosphate (PGP). PGP reacts with phosphatidylglycerophosphatase GEP4 resulting in the release of phosphatidylglycerol (PG). PG reacts with a CDP-DG through a cardiolipin synthase resulting in the release of CL and cytidine monophosphate. Cardiolipin remodelling begins with the removal of an acyl chain to form 1-monolysocardiolipin (1-MLCL) via the lipase Cld1p. This is followed by the enzyme Taz1p transferring an acyl chain from a phospholipid (e.g. phosphatidylcholine) to reform cardiolipin.

Proteins:
Glycerol-3-phosphate O-acyltransferase 2 (GPT2, P36148); Glycerol-3-phosphate O-acyltransferase 1 (SCT1, P32784); acyl-CoA:lyso-phospholipid acyltransferase (ALE1, Q08548); Probable 1-acyl-sn-glycerol-3-phosphate acyltransferase (SLC1, P33333); Lipase 4 (TGL4, P36165); Lysophosphatidic acid:oleoyl-CoA acyltransferase 1 (LOA1, Q06508); Lipase 5 (TGL5, Q12043); CDP-diacylglycerol--glycerol-3-phosphate 3-phosphatidyltransferase (PGS1, P25578); Phosphatidate cytidylyltransferase, mitochondrial (TAM41, P53230); Phosphatidylglycerophosphatase GEP4, mitochondrial (GEP4, P38812); Protein UPS1, mitochondrial (UPS1, Q05776); Mitochondrial distribution and morphology protein 34 (MDM34, P53083); Phosphatidate cytidylyltransferase (CDS1, P38221); Mitochondrial distribution and morphology protein 35 (MDM35, O60200); Maintenance of mitochondrial morphology protein 1 (MMM1, P41800); Mitochondrial distribution and morphology protein 10 (MDM10, P18409); Mitochondrial distribution and morphology protein 12 (MDM12, Q92328); Cardiolipin synthase (CMP-forming) (CRD1, Q07560); lipase Cldp1 (CENPK1137D_3078, N1P9W4); transacylase Taz1p (CENPK1137D_1833, N1NWI7)

Metabolites:
(2E)-Hexadecenoyl-CoA; 1-MLCL(0:0/15:0/15:0/18:0); 1-palmitoylglycerol 3-phosphate; 2-MLCL(15:0/15:0/18:0/0:0); CDP-DG(14:1(11Z)/15:0); CDP-DG(15:0/18:0); CL(14:1(11Z)/15:0/15:0/18:0); Coenzyme A; Cytidine monophosphate; Cytidine triphosphate; Glycerol 3-phosphate; Glycerone phosphate; Hydrogen Ion; NADP; NADPH; PA(14:1(11Z)/15:0); PG(16:0/16:0); PGP(16:0/16:0); Palmityl-CoA; Phosphate; Pyrophosphate; Water

Steps:
1. Hydrogen Ion + Glycerone phosphate + NADPH => NADP + Glycerol 3-phosphate
2. (2E)-Hexadecenoyl-CoA + Glycerol 3-phosphate => Coenzyme A + 1-palmitoylglycerol 3-phosphate; enzyme: Glycerol-3-phosphate O-acyltransferase (GPT2, SCT1)
3. Palmityl-CoA + 1-palmitoylglycerol 3-phosphate => Coenzyme A + PA(14:1(11Z)/15:0); enzyme: oleoyl-CoA: lysophosphatidate acyltransferase (LOA1, ALE1, TGL4, SLC1, TGL5)
4. Transport: PA(14:1(11Z)/15:0) [Mitochondrial Outer Membrane] => PA(14:1(11Z)/15:0) [Inner Membrane]; transporter: Ups1/Mdm35p heterodimer (UPS1, MDM35)
5. Transport: PA(14:1(11Z)/15:0) [Endoplasmic Reticulum] => PA(14:1(11Z)/15:0) [Mitochondrial Outer Membrane]; transporter: ERMES COMPLEX (MMM1, MDM12, MDM10, MDM34)
6. Cytidine triphosphate + Hydrogen Ion + PA(14:1(11Z)/15:0) => CDP-DG(14:1(11Z)/15:0) + Pyrophosphate; enzyme: Phosphatidate cytidylyltransferase (CDS1, TAM41); EC 2.7.7.41
7. CDP-DG(14:1(11Z)/15:0) + Glycerol 3-phosphate => Cytidine monophosphate + PGP(16:0/16:0) + Hydrogen Ion; enzyme: CDP-diacylglycerol--glycerol-3-phosphate 3-phosphatidyltransferase (PGS1); EC 2.7.8.5
8. Water + PGP(16:0/16:0) => PG(16:0/16:0) + Phosphate; enzyme: Phosphatidylglycerophosphatase GEP4, mitochondrial (GEP4); EC 3.1.3.27
9. PG(16:0/16:0) + CDP-DG(15:0/18:0) => Cytidine monophosphate + Hydrogen Ion + CL(14:1(11Z)/15:0/15:0/18:0); enzyme: Cardiolipin synthase (CMP-forming) (CRD1); EC 2.7.8.41
10. CL(14:1(11Z)/15:0/15:0/18:0) => CL(14:1(11Z)/15:0/15:0/18:0) (the change is not specified)
11. CL(14:1(11Z)/15:0/15:0/18:0) => 1-MLCL(0:0/15:0/15:0/18:0); enzyme: lipase Cldp1 (CENPK1137D_3078)
12. 1-MLCL(0:0/15:0/15:0/18:0) => 2-MLCL(15:0/15:0/18:0/0:0)
13. 2-MLCL(15:0/15:0/18:0/0:0) => 2-MLCL(15:0/15:0/18:0/0:0) (the change is not specified)
14. 2-MLCL(15:0/15:0/18:0/0:0) => CL(14:1(11Z)/15:0/15:0/18:0); enzyme: transacylase Taz1p (CENPK1137D_1833)

References:
PMID 8196651, PMID 7961476, PMID 15210723, PMID 7476212, PMID 8789261, PMID 9169874, PMID 11544256, PMID 8196765, PMID 24374639, PMID 7608137, PMID 1332308, PMID 8972579, PMID 8203164